Cardiolipin Biosynthesis CL(14:1(9Z)/16:1(9Z)/18:1(9Z)/24:0) (SMP0010390, PW011248)

Organism: Saccharomyces cerevisiae
Category: Metabolite Pathway / Metabolic

Description
The biosynthesis of cardiolipin (CL) begins in the endoplasmic reticulum. Glycerone phosphate interacts with an NADPH resulting in the release of NADP and glycerol 3-phosphate. Glycerol 3-phosphate reacts with glycerol-3-phosphate O-acyltransferase resulting in the release of 1-acyl-sn-glycerol 3-phosphate (lysophosphatidic acid or LysoPA). The resulting compound reacts with an acyl-CoA via lysophosphatidate acyltransferase, resulting in the release of a phosphatidic acid (PA or 1,2-diacyl-sn-glycerol 3-phosphate). Phosphatidic acid is transported to the mitochondrial outer membrane. Once in, it gets transported into the mitochondrial inner membrane. The phosphatidic acid reacts with cytidine triphosphate through a phosphatidate cytidyltransferase resulting in the release of a CDP-diacylglycerol (CDP-DG). The resulting compound reacts with a glycerol 3-phosphate through a CDP-diacylglycerol-glycerol-3-phosphate 3-phosphatidyltransferase resulting in the release of cytidine monophosphate and phosphatidylglycerophosphate (PGP). PGP reacts with phosphatidylglycerophosphatase GEP4 resulting in the release of phosphatidylglycerol (PG). PG reacts with a CDP-DG through a cardiolipin synthase resulting in the release of CL and cytidine monophosphate. Cardiolipin remodelling begins with the removal of an acyl chain to form 1-monolysocardiolipin (1-MLCL) via the lipase Cld1p. This is followed by the enzyme Taz1p transferring an acyl chain from a phospholipid (e.g. phosphatidylcholine) to reform cardiolipin.

Proteins
Glycerol-3-phosphate O-acyltransferase 2 (GPT2, P36148); Glycerol-3-phosphate O-acyltransferase 1 (SCT1, P32784); acyl-CoA:lyso-phospholipid acyltransferase (ALE1, Q08548); Probable 1-acyl-sn-glycerol-3-phosphate acyltransferase (SLC1, P33333); Lipase 4 (TGL4, P36165); Lysophosphatidic acid:oleoyl-CoA acyltransferase 1 (LOA1, Q06508); Lipase 5 (TGL5, Q12043); CDP-diacylglycerol--glycerol-3-phosphate 3-phosphatidyltransferase (PGS1, P25578); Phosphatidate cytidylyltransferase, mitochondrial (TAM41, P53230); Phosphatidylglycerophosphatase GEP4, mitochondrial (GEP4, P38812); Protein UPS1, mitochondrial (UPS1, Q05776); Mitochondrial distribution and morphology protein 34 (MDM34, P53083); Phosphatidate cytidylyltransferase (CDS1, P38221); Mitochondrial distribution and morphology protein 35 (MDM35, O60200); Maintenance of mitochondrial morphology protein 1 (MMM1, P41800); Mitochondrial distribution and morphology protein 10 (MDM10, P18409); Mitochondrial distribution and morphology protein 12 (MDM12, Q92328); Cardiolipin synthase (CMP-forming) (CRD1, Q07560); lipase Cldp1 (CENPK1137D_3078, N1P9W4); transacylase Taz1p (CENPK1137D_1833, N1NWI7)

Metabolites
(2E)-Hexadecenoyl-CoA; 1-MLCL(0:0/16:0/16:0/16:0); 1-palmitoylglycerol 3-phosphate; 2-MLCL(16:0/16:0/16:0/0:0); CDP-DG(14:1(9Z)/16:1(9Z)); CDP-DG(18:1(9Z)/24:0); CL(14:1(9Z)/16:1(9Z)/18:1(9Z)/24:0); Coenzyme A; Cytidine monophosphate; Cytidine triphosphate; Glycerol 3-phosphate; Glycerone phosphate; Hydrogen Ion; NADP; NADPH; PA(14:1(9Z)/16:1(9Z)); PG(14:1(9Z)/16:1(9Z)); PGP(14:1(9Z)/16:1(9Z)); Palmityl-CoA; Phosphate; Pyrophosphate; Water

Steps
1. Hydrogen Ion + Glycerone phosphate + NADPH => NADP + Glycerol 3-phosphate
2. (2E)-Hexadecenoyl-CoA + Glycerol 3-phosphate => Coenzyme A + 1-palmitoylglycerol 3-phosphate; catalysed by Glycerol-3-phosphate O-acyltransferase (GPT2, SCT1)
3. Palmityl-CoA + 1-palmitoylglycerol 3-phosphate => Coenzyme A + PA(14:1(9Z)/16:1(9Z)); catalysed by oleoyl-CoA: lysophosphatidate acyltransferase (LOA1, ALE1, TGL4, SLC1, TGL5)
4. Transport: PA(14:1(9Z)/16:1(9Z)) [Mitochondrial Outer Membrane] => PA(14:1(9Z)/16:1(9Z)) [Inner Membrane]; transporter: Ups1/Mdm35p heterodimer (UPS1, MDM35)
5. Transport: PA(14:1(9Z)/16:1(9Z)) [Endoplasmic Reticulum] => PA(14:1(9Z)/16:1(9Z)) [Mitochondrial Outer Membrane]; transporter: ERMES COMPLEX (MMM1, MDM12, MDM10, MDM34)
6. PA(14:1(9Z)/16:1(9Z)) + Cytidine triphosphate + Hydrogen Ion => CDP-DG(14:1(9Z)/16:1(9Z)) + Pyrophosphate; catalysed by Phosphatidate cytidylyltransferase (CDS1, TAM41); EC 2.7.7.41
7. CDP-DG(14:1(9Z)/16:1(9Z)) + Glycerol 3-phosphate => PGP(14:1(9Z)/16:1(9Z)) + Cytidine monophosphate + Hydrogen Ion; catalysed by CDP-diacylglycerol--glycerol-3-phosphate 3-phosphatidyltransferase (PGS1); EC 2.7.8.5
8. PGP(14:1(9Z)/16:1(9Z)) + Water => PG(14:1(9Z)/16:1(9Z)) + Phosphate; catalysed by Phosphatidylglycerophosphatase GEP4, mitochondrial (GEP4); EC 3.1.3.27
9. PG(14:1(9Z)/16:1(9Z)) + CDP-DG(18:1(9Z)/24:0) => Cytidine monophosphate + CL(14:1(9Z)/16:1(9Z)/18:1(9Z)/24:0) + Hydrogen Ion; catalysed by Cardiolipin synthase (CMP-forming) (CRD1); EC 2.7.8.41
10. CL(14:1(9Z)/16:1(9Z)/18:1(9Z)/24:0) => CL(14:1(9Z)/16:1(9Z)/18:1(9Z)/24:0) (the change is not specified)
11. CL(14:1(9Z)/16:1(9Z)/18:1(9Z)/24:0) => 1-MLCL(0:0/16:0/16:0/16:0); catalysed by lipase Cldp1 (CENPK1137D_3078)
12. 1-MLCL(0:0/16:0/16:0/16:0) => 2-MLCL(16:0/16:0/16:0/0:0)
13. 2-MLCL(16:0/16:0/16:0/0:0) => 2-MLCL(16:0/16:0/16:0/0:0) (the change is not specified)
14. 2-MLCL(16:0/16:0/16:0/0:0) => CL(14:1(9Z)/16:1(9Z)/18:1(9Z)/24:0); catalysed by transacylase Taz1p (CENPK1137D_1833)

References
PMID 8196651, PMID 7961476, PMID 15210723, PMID 7476212, PMID 8789261, PMID 9169874, PMID 11544256, PMID 8196765, PMID 24374639, PMID 7608137, PMID 1332308, PMID 8972579, PMID 8203164